Transport reactions in Homo sapiens (part 14 of 15)
Subsystem of ecModel_batch (SysBioChalmers/EnzymeConstrained_humanModels), a genome-scale metabolic model of Homo sapiens. It holds 3231 reactions and 354 genes.

reaction | equation | compartment | EC | gene rule | PMID
PCHOLN205_HSABCtNo3: Transport of 1-Eicosapentenoylglycerophosphocholine (Delta 5, 8, 11, 14, 17), Sn1-Lpc (20:5) (No3) | 2.1786e-06 prot_O95477 [extracellular] + pmet_PCHOLN205_HSABCt [cytosol] => ADP [cytosol] + H+ [cytosol] + Pi [cytosol] + 1-Eicosapentenoylglycerophosphocholine (Delta 5, 8, 11, 14, 17), Sn1-Lpc (20:5) [extracellular] | several | - | ABCA1 | -
PCHOLN205_HSABCtNo4: Transport of 1-Eicosapentenoylglycerophosphocholine (Delta 5, 8, 11, 14, 17), Sn1-Lpc (20:5) (No4) | 2.1786e-06 prot_O60312 [extracellular] + pmet_PCHOLN205_HSABCt [cytosol] => ADP [cytosol] + H+ [cytosol] + Pi [cytosol] + 1-Eicosapentenoylglycerophosphocholine (Delta 5, 8, 11, 14, 17), Sn1-Lpc (20:5) [extracellular] | several | - | ATP10A | -
PCHOLN224_HSt1e: Transport of 1-Docosatetraenoylglycerophosphocholine (Delta 7, 10, 13, 16), Sn1-Lpc (22:4), Vescicular | 1-Docosatetraenoylglycerophosphocholine (Delta 7, 10, 13, 16), Sn1-Lpc (22:4) [extracellular] => 1-Docosatetraenoylglycerophosphocholine (Delta 7, 10, 13, 16), Sn1-Lpc (22:4) [cytosol] | several | 3.6.3.44, 3.6.3.1 | - | -
arm_PCHOLN224_HSABCt: Transport of 1-Docosatetraenoylglycerophosphocholine (Delta 7, 10, 13, 16), Sn1-Lpc (22:4) (arm) | ATP + H2O + 1-Docosatetraenoylglycerophosphocholine (Delta 7, 10, 13, 16), Sn1-Lpc (22:4) => pmet_PCHOLN224_HSABCt | cytosol | - | ATP8B1 or ATP8B2 or ABCA1 or ATP10A | -
PCHOLN224_HSABCtNo1: Transport of 1-Docosatetraenoylglycerophosphocholine (Delta 7, 10, 13, 16), Sn1-Lpc (22:4) (No1) | 2.1786e-06 prot_O43520 [extracellular] + pmet_PCHOLN224_HSABCt [cytosol] => ADP [cytosol] + H+ [cytosol] + Pi [cytosol] + 1-Docosatetraenoylglycerophosphocholine (Delta 7, 10, 13, 16), Sn1-Lpc (22:4) [extracellular] | several | - | ATP8B1 | -
PCHOLN224_HSABCtNo2: Transport of 1-Docosatetraenoylglycerophosphocholine (Delta 7, 10, 13, 16), Sn1-Lpc (22:4) (No2) | 2.1786e-06 prot_P98198 [extracellular] + pmet_PCHOLN224_HSABCt [cytosol] => ADP [cytosol] + H+ [cytosol] + Pi [cytosol] + 1-Docosatetraenoylglycerophosphocholine (Delta 7, 10, 13, 16), Sn1-Lpc (22:4) [extracellular] | several | - | ATP8B2 | -
PCHOLN224_HSABCtNo3: Transport of 1-Docosatetraenoylglycerophosphocholine (Delta 7, 10, 13, 16), Sn1-Lpc (22:4) (No3) | 2.1786e-06 prot_O95477 [extracellular] + pmet_PCHOLN224_HSABCt [cytosol] => ADP [cytosol] + H+ [cytosol] + Pi [cytosol] + 1-Docosatetraenoylglycerophosphocholine (Delta 7, 10, 13, 16), Sn1-Lpc (22:4) [extracellular] | several | - | ABCA1 | -
PCHOLN224_HSABCtNo4: Transport of 1-Docosatetraenoylglycerophosphocholine (Delta 7, 10, 13, 16), Sn1-Lpc (22:4) (No4) | 2.1786e-06 prot_O60312 [extracellular] + pmet_PCHOLN224_HSABCt [cytosol] => ADP [cytosol] + H+ [cytosol] + Pi [cytosol] + 1-Docosatetraenoylglycerophosphocholine (Delta 7, 10, 13, 16), Sn1-Lpc (22:4) [extracellular] | several | - | ATP10A | -
PCHOLN225_HSt1e: Transport of 1-Docosapentenoylglycerophosphocholine (Delta 7, 10, 13, 16, 19), Sn1-Lpc (22:5)-W3, Vescicular | 1-Docosapentenoylglycerophosphocholine (Delta 7, 10, 13, 16, 19), Sn1-Lpc (22:5)-W3 [extracellular] => 1-Docosapentenoylglycerophosphocholine (Delta 7, 10, 13, 16, 19), Sn1-Lpc (22:5)-W3 [cytosol] | several | 3.6.3.44, 3.6.3.1 | - | -
arm_PCHOLN225_HSABCt: Transport of 1-Docosapentenoylglycerophosphocholine (Delta 7, 10, 13, 16, 19), Sn1-Lpc (22:5)-W3 (arm) | ATP + H2O + 1-Docosapentenoylglycerophosphocholine (Delta 7, 10, 13, 16, 19), Sn1-Lpc (22:5)-W3 => pmet_PCHOLN225_HSABCt | cytosol | - | ATP8B1 or ATP8B2 or ABCA1 or ATP10A | -
PCHOLN225_HSABCtNo1: Transport of 1-Docosapentenoylglycerophosphocholine (Delta 7, 10, 13, 16, 19), Sn1-Lpc (22:5)-W3 (No1) | 2.1786e-06 prot_O43520 [extracellular] + pmet_PCHOLN225_HSABCt [cytosol] => ADP [cytosol] + H+ [cytosol] + Pi [cytosol] + 1-Docosapentenoylglycerophosphocholine (Delta 7, 10, 13, 16, 19), Sn1-Lpc (22:5)-W3 [extracellular] | several | - | ATP8B1 | -
PCHOLN225_HSABCtNo2: Transport of 1-Docosapentenoylglycerophosphocholine (Delta 7, 10, 13, 16, 19), Sn1-Lpc (22:5)-W3 (No2) | 2.1786e-06 prot_P98198 [extracellular] + pmet_PCHOLN225_HSABCt [cytosol] => ADP [cytosol] + H+ [cytosol] + Pi [cytosol] + 1-Docosapentenoylglycerophosphocholine (Delta 7, 10, 13, 16, 19), Sn1-Lpc (22:5)-W3 [extracellular] | several | - | ATP8B2 | -
PCHOLN225_HSABCtNo3: Transport of 1-Docosapentenoylglycerophosphocholine (Delta 7, 10, 13, 16, 19), Sn1-Lpc (22:5)-W3 (No3) | 2.1786e-06 prot_O95477 [extracellular] + pmet_PCHOLN225_HSABCt [cytosol] => ADP [cytosol] + H+ [cytosol] + Pi [cytosol] + 1-Docosapentenoylglycerophosphocholine (Delta 7, 10, 13, 16, 19), Sn1-Lpc (22:5)-W3 [extracellular] | several | - | ABCA1 | -
PCHOLN225_HSABCtNo4: Transport of 1-Docosapentenoylglycerophosphocholine (Delta 7, 10, 13, 16, 19), Sn1-Lpc (22:5)-W3 (No4) | 2.1786e-06 prot_O60312 [extracellular] + pmet_PCHOLN225_HSABCt [cytosol] => ADP [cytosol] + H+ [cytosol] + Pi [cytosol] + 1-Docosapentenoylglycerophosphocholine (Delta 7, 10, 13, 16, 19), Sn1-Lpc (22:5)-W3 [extracellular] | several | - | ATP10A | -
PCHOLN2254_HSt1e: Transport of 1-Docosapentenoylglycerophosphocholine (Delta 4, 7, 10, 13, 16), Sn1-Lpc (22:5)-W6, Vescicular | 1-Docosapentenoylglycerophosphocholine (Delta 4, 7, 10, 13, 16), Sn1-Lpc (22:5)-W6 [extracellular] => 1-Docosapentenoylglycerophosphocholine (Delta 4, 7, 10, 13, 16), Sn1-Lpc (22:5)-W6 [cytosol] | several | 3.6.3.44, 3.6.3.1 | - | -
arm_PCHOLN2254_HSABCt: Transport of 1-Docosapentenoylglycerophosphocholine (Delta 4, 7, 10, 13, 16), Sn1-Lpc (22:5)-W6 (arm) | ATP + H2O + 1-Docosapentenoylglycerophosphocholine (Delta 4, 7, 10, 13, 16), Sn1-Lpc (22:5)-W6 => pmet_PCHOLN2254_HSABCt | cytosol | - | ATP8B1 or ATP8B2 or ABCA1 or ATP10A | -
PCHOLN2254_HSABCtNo1: Transport of 1-Docosapentenoylglycerophosphocholine (Delta 4, 7, 10, 13, 16), Sn1-Lpc (22:5)-W6 (No1) | 2.1786e-06 prot_O43520 [extracellular] + pmet_PCHOLN2254_HSABCt [cytosol] => ADP [cytosol] + H+ [cytosol] + Pi [cytosol] + 1-Docosapentenoylglycerophosphocholine (Delta 4, 7, 10, 13, 16), Sn1-Lpc (22:5)-W6 [extracellular] | several | - | ATP8B1 | -
PCHOLN2254_HSABCtNo2: Transport of 1-Docosapentenoylglycerophosphocholine (Delta 4, 7, 10, 13, 16), Sn1-Lpc (22:5)-W6 (No2) | 2.1786e-06 prot_P98198 [extracellular] + pmet_PCHOLN2254_HSABCt [cytosol] => ADP [cytosol] + H+ [cytosol] + Pi [cytosol] + 1-Docosapentenoylglycerophosphocholine (Delta 4, 7, 10, 13, 16), Sn1-Lpc (22:5)-W6 [extracellular] | several | - | ATP8B2 | -
PCHOLN2254_HSABCtNo3: Transport of 1-Docosapentenoylglycerophosphocholine (Delta 4, 7, 10, 13, 16), Sn1-Lpc (22:5)-W6 (No3) | 2.1786e-06 prot_O95477 [extracellular] + pmet_PCHOLN2254_HSABCt [cytosol] => ADP [cytosol] + H+ [cytosol] + Pi [cytosol] + 1-Docosapentenoylglycerophosphocholine (Delta 4, 7, 10, 13, 16), Sn1-Lpc (22:5)-W6 [extracellular] | several | - | ABCA1 | -
PCHOLN2254_HSABCtNo4: Transport of 1-Docosapentenoylglycerophosphocholine (Delta 4, 7, 10, 13, 16), Sn1-Lpc (22:5)-W6 (No4) | 2.1786e-06 prot_O60312 [extracellular] + pmet_PCHOLN2254_HSABCt [cytosol] => ADP [cytosol] + H+ [cytosol] + Pi [cytosol] + 1-Docosapentenoylglycerophosphocholine (Delta 4, 7, 10, 13, 16), Sn1-Lpc (22:5)-W6 [extracellular] | several | - | ATP10A | -
PCHLN225_HSt1e: Transport of 1-Docosahexenoylglycerophosphocholine (Delta 4, 7, 10, 13, 16, 19), Sn1-Lpc (22:6), Vescicular | 1-Docosahexenoylglycerophosphocholine (Delta 4, 7, 10, 13, 16, 19), Sn1-Lpc (22:6) [extracellular] => 1-Docosahexenoylglycerophosphocholine (Delta 4, 7, 10, 13, 16, 19), Sn1-Lpc (22:6) [cytosol] | several | 3.6.3.44, 3.6.3.1 | - | -
arm_PCHLN225_HSABCt: Transport of 1-Docosahexenoylglycerophosphocholine (Delta 4, 7, 10, 13, 16, 19), Sn1-Lpc (22:6) (arm) | ATP + H2O + 1-Docosahexenoylglycerophosphocholine (Delta 4, 7, 10, 13, 16, 19), Sn1-Lpc (22:6) => pmet_PCHLN225_HSABCt | cytosol | - | ATP8B1 or ATP8B2 or ABCA1 or ATP10A | -
PCHLN225_HSABCtNo1: Transport of 1-Docosahexenoylglycerophosphocholine (Delta 4, 7, 10, 13, 16, 19), Sn1-Lpc (22:6) (No1) | 2.1786e-06 prot_O43520 [extracellular] + pmet_PCHLN225_HSABCt [cytosol] => ADP [cytosol] + H+ [cytosol] + Pi [cytosol] + 1-Docosahexenoylglycerophosphocholine (Delta 4, 7, 10, 13, 16, 19), Sn1-Lpc (22:6) [extracellular] | several | - | ATP8B1 | -
PCHLN225_HSABCtNo2: Transport of 1-Docosahexenoylglycerophosphocholine (Delta 4, 7, 10, 13, 16, 19), Sn1-Lpc (22:6) (No2) | 2.1786e-06 prot_P98198 [extracellular] + pmet_PCHLN225_HSABCt [cytosol] => ADP [cytosol] + H+ [cytosol] + Pi [cytosol] + 1-Docosahexenoylglycerophosphocholine (Delta 4, 7, 10, 13, 16, 19), Sn1-Lpc (22:6) [extracellular] | several | - | ATP8B2 | -
PCHLN225_HSABCtNo3: Transport of 1-Docosahexenoylglycerophosphocholine (Delta 4, 7, 10, 13, 16, 19), Sn1-Lpc (22:6) (No3) | 2.1786e-06 prot_O95477 [extracellular] + pmet_PCHLN225_HSABCt [cytosol] => ADP [cytosol] + H+ [cytosol] + Pi [cytosol] + 1-Docosahexenoylglycerophosphocholine (Delta 4, 7, 10, 13, 16, 19), Sn1-Lpc (22:6) [extracellular] | several | - | ABCA1 | -
PCHLN225_HSABCtNo4: Transport of 1-Docosahexenoylglycerophosphocholine (Delta 4, 7, 10, 13, 16, 19), Sn1-Lpc (22:6) (No4) | 2.1786e-06 prot_O60312 [extracellular] + pmet_PCHLN225_HSABCt [cytosol] => ADP [cytosol] + H+ [cytosol] + Pi [cytosol] + 1-Docosahexenoylglycerophosphocholine (Delta 4, 7, 10, 13, 16, 19), Sn1-Lpc (22:6) [extracellular] | several | - | ATP10A | -
PCHOLN264_HSt1e: Transport of 1-Lignocericylglycerophosphocholine (24:0), Lysopc A C24, Vescicular | 1-Lignocericylglycerophosphocholine (24:0), Lysopc A C24 [extracellular] => 1-Lignocericylglycerophosphocholine (24:0), Lysopc A C24 [cytosol] | several | 3.6.3.44, 3.6.3.1 | - | -
arm_PCHOLN264_HSABCt: Transport of 1-Lignocericylglycerophosphocholine (24:0), Lysopc A C24 (arm) | ATP + H2O + 1-Lignocericylglycerophosphocholine (24:0), Lysopc A C24 => pmet_PCHOLN264_HSABCt | cytosol | - | ATP8B1 or ATP8B2 or ABCA1 or ATP10A | -
PCHOLN264_HSABCtNo1: Transport of 1-Lignocericylglycerophosphocholine (24:0), Lysopc A C24 (No1) | 2.1786e-06 prot_O43520 [extracellular] + pmet_PCHOLN264_HSABCt [cytosol] => ADP [cytosol] + H+ [cytosol] + Pi [cytosol] + 1-Lignocericylglycerophosphocholine (24:0), Lysopc A C24 [extracellular] | several | - | ATP8B1 | -
PCHOLN264_HSABCtNo2: Transport of 1-Lignocericylglycerophosphocholine (24:0), Lysopc A C24 (No2) | 2.1786e-06 prot_P98198 [extracellular] + pmet_PCHOLN264_HSABCt [cytosol] => ADP [cytosol] + H+ [cytosol] + Pi [cytosol] + 1-Lignocericylglycerophosphocholine (24:0), Lysopc A C24 [extracellular] | several | - | ATP8B2 | -
PCHOLN264_HSABCtNo3: Transport of 1-Lignocericylglycerophosphocholine (24:0), Lysopc A C24 (No3) | 2.1786e-06 prot_O95477 [extracellular] + pmet_PCHOLN264_HSABCt [cytosol] => ADP [cytosol] + H+ [cytosol] + Pi [cytosol] + 1-Lignocericylglycerophosphocholine (24:0), Lysopc A C24 [extracellular] | several | - | ABCA1 | -
PCHOLN264_HSABCtNo4: Transport of 1-Lignocericylglycerophosphocholine (24:0), Lysopc A C24 (No4) | 2.1786e-06 prot_O60312 [extracellular] + pmet_PCHOLN264_HSABCt [cytosol] => ADP [cytosol] + H+ [cytosol] + Pi [cytosol] + 1-Lignocericylglycerophosphocholine (24:0), Lysopc A C24 [extracellular] | several | - | ATP10A | -
PCHOLOLE_HSt1e: Transport of 1-Oleoylglycerophosphocholine (Delta 9), Vescicular | 1-Oleoylglycerophosphocholine (Delta 9) [extracellular] => 1-Oleoylglycerophosphocholine (Delta 9) [cytosol] | several | 3.6.3.44, 3.6.3.1 | - | -
arm_PCHOLOLE_HSABCt: Transport of 1-Oleoylglycerophosphocholine (Delta 9) (arm) | ATP + H2O + 1-Oleoylglycerophosphocholine (Delta 9) => pmet_PCHOLOLE_HSABCt | cytosol | - | ATP8B1 or ATP8B2 or ABCA1 or ATP10A | -
PCHOLOLE_HSABCtNo1: Transport of 1-Oleoylglycerophosphocholine (Delta 9) (No1) | 2.1786e-06 prot_O43520 [extracellular] + pmet_PCHOLOLE_HSABCt [cytosol] => ADP [cytosol] + H+ [cytosol] + Pi [cytosol] + 1-Oleoylglycerophosphocholine (Delta 9) [extracellular] | several | - | ATP8B1 | -
PCHOLOLE_HSABCtNo2: Transport of 1-Oleoylglycerophosphocholine (Delta 9) (No2) | 2.1786e-06 prot_P98198 [extracellular] + pmet_PCHOLOLE_HSABCt [cytosol] => ADP [cytosol] + H+ [cytosol] + Pi [cytosol] + 1-Oleoylglycerophosphocholine (Delta 9) [extracellular] | several | - | ATP8B2 | -
PCHOLOLE_HSABCtNo3: Transport of 1-Oleoylglycerophosphocholine (Delta 9) (No3) | 2.1786e-06 prot_O95477 [extracellular] + pmet_PCHOLOLE_HSABCt [cytosol] => ADP [cytosol] + H+ [cytosol] + Pi [cytosol] + 1-Oleoylglycerophosphocholine (Delta 9) [extracellular] | several | - | ABCA1 | -
PCHOLOLE_HSABCtNo4: Transport of 1-Oleoylglycerophosphocholine (Delta 9) (No4) | 2.1786e-06 prot_O60312 [extracellular] + pmet_PCHOLOLE_HSABCt [cytosol] => ADP [cytosol] + H+ [cytosol] + Pi [cytosol] + 1-Oleoylglycerophosphocholine (Delta 9) [extracellular] | several | - | ATP10A | -
PEPALM_HSt1e: Transport of 1-Palmitoylglycerophosphocholine, Vescicular | 1-Palmitoylglycerophosphocholine [extracellular] => 1-Palmitoylglycerophosphocholine [cytosol] | several | 3.6.3.44, 3.6.3.1 | - | -
arm_PEPALM_HSASBCt: Transport of 1-Palmitoylglycerophosphocholine (arm) | ATP + H2O + 1-Palmitoylglycerophosphocholine => pmet_PEPALM_HSASBCt | cytosol | - | ATP8B1 or ATP8B2 or ABCA1 or ATP10A | -
PEPALM_HSASBCtNo1: Transport of 1-Palmitoylglycerophosphocholine (No1) | 2.1786e-06 prot_O43520 [extracellular] + pmet_PEPALM_HSASBCt [cytosol] => ADP [cytosol] + H+ [cytosol] + Pi [cytosol] + 1-Palmitoylglycerophosphocholine [extracellular] | several | - | ATP8B1 | -
PEPALM_HSASBCtNo2: Transport of 1-Palmitoylglycerophosphocholine (No2) | 2.1786e-06 prot_P98198 [extracellular] + pmet_PEPALM_HSASBCt [cytosol] => ADP [cytosol] + H+ [cytosol] + Pi [cytosol] + 1-Palmitoylglycerophosphocholine [extracellular] | several | - | ATP8B2 | -
PEPALM_HSASBCtNo3: Transport of 1-Palmitoylglycerophosphocholine (No3) | 2.1786e-06 prot_O95477 [extracellular] + pmet_PEPALM_HSASBCt [cytosol] => ADP [cytosol] + H+ [cytosol] + Pi [cytosol] + 1-Palmitoylglycerophosphocholine [extracellular] | several | - | ABCA1 | -
PEPALM_HSASBCtNo4: Transport of 1-Palmitoylglycerophosphocholine (No4) | 2.1786e-06 prot_O60312 [extracellular] + pmet_PEPALM_HSASBCt [cytosol] => ADP [cytosol] + H+ [cytosol] + Pi [cytosol] + 1-Palmitoylglycerophosphocholine [extracellular] | several | - | ATP10A | -
PCHOLPALME-HSt1e: Transport of 1-Palmitoleoylglycerophosphocholine (Delta 9), Vescicular | 1-Palmitoleoylglycerophosphocholine (Delta 9) [extracellular] => 1-Palmitoleoylglycerophosphocholine (Delta 9) [cytosol] | several | 3.6.3.44, 3.6.3.1 | - | -
arm_PCHOLPALME-HSABCt: Transport of 1-Palmitoleoylglycerophosphocholine (Delta 9) (arm) | ATP + H2O + 1-Palmitoleoylglycerophosphocholine (Delta 9) => pmet_PCHOLPALME-HSABCt | cytosol | - | ATP8B1 or ATP8B2 or ABCA1 or ATP10A | -
PCHOLPALME-HSABCtNo1: Transport of 1-Palmitoleoylglycerophosphocholine (Delta 9) (No1) | 2.1786e-06 prot_O43520 [extracellular] + pmet_PCHOLPALME-HSABCt [cytosol] => ADP [cytosol] + H+ [cytosol] + Pi [cytosol] + 1-Palmitoleoylglycerophosphocholine (Delta 9) [extracellular] | several | - | ATP8B1 | -
PCHOLPALME-HSABCtNo2: Transport of 1-Palmitoleoylglycerophosphocholine (Delta 9) (No2) | 2.1786e-06 prot_P98198 [extracellular] + pmet_PCHOLPALME-HSABCt [cytosol] => ADP [cytosol] + H+ [cytosol] + Pi [cytosol] + 1-Palmitoleoylglycerophosphocholine (Delta 9) [extracellular] | several | - | ATP8B2 | -
PCHOLPALME-HSABCtNo3: Transport of 1-Palmitoleoylglycerophosphocholine (Delta 9) (No3) | 2.1786e-06 prot_O95477 [extracellular] + pmet_PCHOLPALME-HSABCt [cytosol] => ADP [cytosol] + H+ [cytosol] + Pi [cytosol] + 1-Palmitoleoylglycerophosphocholine (Delta 9) [extracellular] | several | - | ABCA1 | -
PCHOLPALME-HSABCtNo4: Transport of 1-Palmitoleoylglycerophosphocholine (Delta 9) (No4) | 2.1786e-06 prot_O60312 [extracellular] + pmet_PCHOLPALME-HSABCt [cytosol] => ADP [cytosol] + H+ [cytosol] + Pi [cytosol] + 1-Palmitoleoylglycerophosphocholine (Delta 9) [extracellular] | several | - | ATP10A | -
PCHOLSTE_HSt1e: Transport of 1-Stearoylglycerophosphocholine, Vescicular | 1-Stearoylglycerophosphocholine [extracellular] => 1-Stearoylglycerophosphocholine [cytosol] | several | 3.6.3.44, 3.6.3.1 | - | -
arm_PCHOLSTE_HSABCt: Transport of 1-Stearoylglycerophosphocholine (arm) | ATP + H2O + 1-Stearoylglycerophosphocholine => pmet_PCHOLSTE_HSABCt | cytosol | - | ATP8B1 or ATP8B2 or ABCA1 or ATP10A | -
PCHOLSTE_HSABCtNo1: Transport of 1-Stearoylglycerophosphocholine (No1) | 2.1786e-06 prot_O43520 [extracellular] + pmet_PCHOLSTE_HSABCt [cytosol] => ADP [cytosol] + H+ [cytosol] + Pi [cytosol] + 1-Stearoylglycerophosphocholine [extracellular] | several | - | ATP8B1 | -
PCHOLSTE_HSABCtNo2: Transport of 1-Stearoylglycerophosphocholine (No2) | 2.1786e-06 prot_P98198 [extracellular] + pmet_PCHOLSTE_HSABCt [cytosol] => ADP [cytosol] + H+ [cytosol] + Pi [cytosol] + 1-Stearoylglycerophosphocholine [extracellular] | several | - | ATP8B2 | -
PCHOLSTE_HSABCtNo3: Transport of 1-Stearoylglycerophosphocholine (No3) | 2.1786e-06 prot_O95477 [extracellular] + pmet_PCHOLSTE_HSABCt [cytosol] => ADP [cytosol] + H+ [cytosol] + Pi [cytosol] + 1-Stearoylglycerophosphocholine [extracellular] | several | - | ABCA1 | -
PCHOLSTE_HSABCtNo4: Transport of 1-Stearoylglycerophosphocholine (No4) | 2.1786e-06 prot_O60312 [extracellular] + pmet_PCHOLSTE_HSABCt [cytosol] => ADP [cytosol] + H+ [cytosol] + Pi [cytosol] + 1-Stearoylglycerophosphocholine [extracellular] | several | - | ATP10A | -
PE12_HSt1e: Transport of 1-Didecanoylglycerophosphoethanolamine (C12:0 Pe), Vescicular | 1-Didecanoylglycerophosphoethanolamine (C12:0 Pe) [extracellular] => 1-Didecanoylglycerophosphoethanolamine (C12:0 Pe) [cytosol] | several | 3.6.3.44, 3.6.3.1 | - | -
arm_PE12_HSABCt: Transport of 1-Didecanoylglycerophosphoethanolamine (C12:0 Pe) (arm) | ATP + H2O + 1-Didecanoylglycerophosphoethanolamine (C12:0 Pe) => pmet_PE12_HSABCt | cytosol | - | ATP11A or ATP11C | -
PE12_HSABCtNo1: Transport of 1-Didecanoylglycerophosphoethanolamine (C12:0 Pe) (No1) | pmet_PE12_HSABCt [cytosol] + 2.1786e-06 prot_P98196 [extracellular] => ADP [cytosol] + H+ [cytosol] + Pi [cytosol] + 1-Didecanoylglycerophosphoethanolamine (C12:0 Pe) [extracellular] | several | - | ATP11A | -
PE12_HSABCtNo2: Transport of 1-Didecanoylglycerophosphoethanolamine (C12:0 Pe) (No2) | pmet_PE12_HSABCt [cytosol] + 2.1786e-06 prot_Q8NB49 [extracellular] => ADP [cytosol] + H+ [cytosol] + Pi [cytosol] + 1-Didecanoylglycerophosphoethanolamine (C12:0 Pe) [extracellular] | several | - | ATP11C | -
Pe13_HSt1e: Transport of 1-Tridecanoylglycerophosphoethanolamine (C13:0 Pe), Vescicular | 1-Tridecanoylglycerophosphoethanolamine (C13:0 Pe) [extracellular] => 1-Tridecanoylglycerophosphoethanolamine (C13:0 Pe) [cytosol] | several | 3.6.3.44, 3.6.3.1 | - | -
arm_Pe13_HSABCt: Transport of 1-Tridecanoylglycerophosphoethanolamine (C13:0 Pe) (arm) | ATP + H2O + 1-Tridecanoylglycerophosphoethanolamine (C13:0 Pe) => pmet_Pe13_HSABCt | cytosol | - | ATP11A or ATP11C | -
Pe13_HSABCtNo1: Transport of 1-Tridecanoylglycerophosphoethanolamine (C13:0 Pe) (No1) | 2.1786e-06 prot_P98196 [extracellular] + pmet_Pe13_HSABCt [cytosol] => ADP [cytosol] + H+ [cytosol] + Pi [cytosol] + 1-Tridecanoylglycerophosphoethanolamine (C13:0 Pe) [extracellular] | several | - | ATP11A | -
Pe13_HSABCtNo2: Transport of 1-Tridecanoylglycerophosphoethanolamine (C13:0 Pe) (No2) | 2.1786e-06 prot_Q8NB49 [extracellular] + pmet_Pe13_HSABCt [cytosol] => ADP [cytosol] + H+ [cytosol] + Pi [cytosol] + 1-Tridecanoylglycerophosphoethanolamine (C13:0 Pe) [extracellular] | several | - | ATP11C | -
PE14_HSt1e: Transport of 1-Myristoylglycerophosphoethanolamine (C14:0 Pe), Vescicular | 1-Myristoylglycerophosphoethanolamine (C14:0 Pe) [extracellular] => 1-Myristoylglycerophosphoethanolamine (C14:0 Pe) [cytosol] | several | 3.6.3.44, 3.6.3.1 | - | -
arm_PE14_HSABCt: Transport of 1-Myristoylglycerophosphoethanolamine (C14:0 Pe) (arm) | ATP + H2O + 1-Myristoylglycerophosphoethanolamine (C14:0 Pe) => pmet_PE14_HSABCt | cytosol | - | ATP11A or ATP11C | -
PE14_HSABCtNo1: Transport of 1-Myristoylglycerophosphoethanolamine (C14:0 Pe) (No1) | 2.1786e-06 prot_P98196 [extracellular] + pmet_PE14_HSABCt [cytosol] => ADP [cytosol] + H+ [cytosol] + Pi [cytosol] + 1-Myristoylglycerophosphoethanolamine (C14:0 Pe) [extracellular] | several | - | ATP11A | -
PE14_HSABCtNo2: Transport of 1-Myristoylglycerophosphoethanolamine (C14:0 Pe) (No2) | 2.1786e-06 prot_Q8NB49 [extracellular] + pmet_PE14_HSABCt [cytosol] => ADP [cytosol] + H+ [cytosol] + Pi [cytosol] + 1-Myristoylglycerophosphoethanolamine (C14:0 Pe) [extracellular] | several | - | ATP11C | -
PE15_HSt1e: Transport of 1-Pentadecanoylglycerophosphoethanolamine (C15:0 Pe), Vescicular | 1-Pentadecanoylglycerophosphoethanolamine (C15:0 Pe) [extracellular] => 1-Pentadecanoylglycerophosphoethanolamine (C15:0 Pe) [cytosol] | several | 3.6.3.44, 3.6.3.1 | - | -
arm_PE15_HSABCt: Transport of 1-Pentadecanoylglycerophosphoethanolamine (C15:0 Pe) (arm) | ATP + H2O + 1-Pentadecanoylglycerophosphoethanolamine (C15:0 Pe) => pmet_PE15_HSABCt | cytosol | - | ATP11A or ATP11C | -
PE15_HSABCtNo1: Transport of 1-Pentadecanoylglycerophosphoethanolamine (C15:0 Pe) (No1) | 2.1786e-06 prot_P98196 [extracellular] + pmet_PE15_HSABCt [cytosol] => ADP [cytosol] + H+ [cytosol] + Pi [cytosol] + 1-Pentadecanoylglycerophosphoethanolamine (C15:0 Pe) [extracellular] | several | - | ATP11A | -
PE15_HSABCtNo2: Transport of 1-Pentadecanoylglycerophosphoethanolamine (C15:0 Pe) (No2) | 2.1786e-06 prot_Q8NB49 [extracellular] + pmet_PE15_HSABCt [cytosol] => ADP [cytosol] + H+ [cytosol] + Pi [cytosol] + 1-Pentadecanoylglycerophosphoethanolamine (C15:0 Pe) [extracellular] | several | - | ATP11C | -
PE161_HSt1e: Transport of 1-Hexadecenoylglycerophosphoethanolamine (C16:1 Pe, Delta 9), Vescicular | 1-Hexadecenoylglycerophosphoethanolamine (C16:1 Pe, Delta 9) [extracellular] => 1-Hexadecenoylglycerophosphoethanolamine (C16:1 Pe, Delta 9) [cytosol] | several | 3.6.3.44, 3.6.3.1 | - | -
arm_PE161_HSABCt: Transport of 1-Hexadecenoylglycerophosphoethanolamine (C16:1 Pe, Delta 9) (arm) | ATP + H2O + 1-Hexadecenoylglycerophosphoethanolamine (C16:1 Pe, Delta 9) => pmet_PE161_HSABCt | cytosol | - | ATP11A or ATP11C | -
PE161_HSABCtNo1: Transport of 1-Hexadecenoylglycerophosphoethanolamine (C16:1 Pe, Delta 9) (No1) | 2.1786e-06 prot_P98196 [extracellular] + pmet_PE161_HSABCt [cytosol] => ADP [cytosol] + H+ [cytosol] + Pi [cytosol] + 1-Hexadecenoylglycerophosphoethanolamine (C16:1 Pe, Delta 9) [extracellular] | several | - | ATP11A | -
PE161_HSABCtNo2: Transport of 1-Hexadecenoylglycerophosphoethanolamine (C16:1 Pe, Delta 9) (No2) | 2.1786e-06 prot_Q8NB49 [extracellular] + pmet_PE161_HSABCt [cytosol] => ADP [cytosol] + H+ [cytosol] + Pi [cytosol] + 1-Hexadecenoylglycerophosphoethanolamine (C16:1 Pe, Delta 9) [extracellular] | several | - | ATP11C | -
PE17_HSt1e: Transport of 1-Heptadecanoylglycerophosphoethanolamine (C17:0 Pe), Vescicular | 1-Heptadecanoylglycerophosphoethanolamine (C17:0 Pe) [extracellular] => 1-Heptadecanoylglycerophosphoethanolamine (C17:0 Pe) [cytosol] | several | 3.6.3.44, 3.6.3.1 | - | -
arm_PE17_HSABCt: Transport of 1-Heptadecanoylglycerophosphoethanolamine (C17:0 Pe) (arm) | ATP + H2O + 1-Heptadecanoylglycerophosphoethanolamine (C17:0 Pe) => pmet_PE17_HSABCt | cytosol | - | ATP11A or ATP11C | -
PE17_HSABCtNo1: Transport of 1-Heptadecanoylglycerophosphoethanolamine (C17:0 Pe) (No1) | 2.1786e-06 prot_P98196 [extracellular] + pmet_PE17_HSABCt [cytosol] => ADP [cytosol] + H+ [cytosol] + Pi [cytosol] + 1-Heptadecanoylglycerophosphoethanolamine (C17:0 Pe) [extracellular] | several | - | ATP11A | -
PE17_HSABCtNo2: Transport of 1-Heptadecanoylglycerophosphoethanolamine (C17:0 Pe) (No2) | 2.1786e-06 prot_Q8NB49 [extracellular] + pmet_PE17_HSABCt [cytosol] => ADP [cytosol] + H+ [cytosol] + Pi [cytosol] + 1-Heptadecanoylglycerophosphoethanolamine (C17:0 Pe) [extracellular] | several | - | ATP11C | -
PE203_HSt1e: 1-Eicosatrienoylglycerophosphoethanolamine (Delta 11, 14, 17), Lpe (20:3), Vescicular | 1-Eicosatrienoylglycerophosphoethanolamine (Delta 11, 14, 17), Lpe (20:3) [extracellular] => 1-Eicosatrienoylglycerophosphoethanolamine (Delta 11, 14, 17), Lpe (20:3) [cytosol] | several | 3.6.3.44, 3.6.3.1 | - | -
arm_PE203_HSABCt: 1-Eicosatrienoylglycerophosphoethanolamine (Delta 11, 14, 17), Lpe (20:3) (arm) | ATP + H2O + 1-Eicosatrienoylglycerophosphoethanolamine (Delta 11, 14, 17), Lpe (20:3) => pmet_PE203_HSABCt | cytosol | - | ATP11A or ATP11C | -
PE203_HSABCtNo1: 1-Eicosatrienoylglycerophosphoethanolamine (Delta 11, 14, 17), Lpe (20:3) (No1) | 2.1786e-06 prot_P98196 [extracellular] + pmet_PE203_HSABCt [cytosol] => ADP [cytosol] + H+ [cytosol] + Pi [cytosol] + 1-Eicosatrienoylglycerophosphoethanolamine (Delta 11, 14, 17), Lpe (20:3) [extracellular] | several | - | ATP11A | -
PE203_HSABCtNo2: 1-Eicosatrienoylglycerophosphoethanolamine (Delta 11, 14, 17), Lpe (20:3) (No2) | 2.1786e-06 prot_Q8NB49 [extracellular] + pmet_PE203_HSABCt [cytosol] => ADP [cytosol] + H+ [cytosol] + Pi [cytosol] + 1-Eicosatrienoylglycerophosphoethanolamine (Delta 11, 14, 17), Lpe (20:3) [extracellular] | several | - | ATP11C | -
PE226_HSt1e: Transport of 1-Docosahexenoylglyceroethanolamine (Delta 4, 7, 10, 13, 16, 19), Lpe (22:6), Vescicular | 1-Docosahexenoylglyceroethanolamine (Delta 4, 7, 10, 13, 16, 19), Lpe (22:6) [extracellular] => 1-Docosahexenoylglyceroethanolamine (Delta 4, 7, 10, 13, 16, 19), Lpe (22:6) [cytosol] | several | 3.6.3.44, 3.6.3.1 | - | -
arm_PE226_HSABCt: Transport of 1-Docosahexenoylglyceroethanolamine (Delta 4, 7, 10, 13, 16, 19), Lpe (22:6) (arm) | ATP + H2O + 1-Docosahexenoylglyceroethanolamine (Delta 4, 7, 10, 13, 16, 19), Lpe (22:6) => pmet_PE226_HSABCt | cytosol | - | ATP11A or ATP11C | -
PE226_HSABCtNo1: Transport of 1-Docosahexenoylglyceroethanolamine (Delta 4, 7, 10, 13, 16, 19), Lpe (22:6) (No1) | 2.1786e-06 prot_P98196 [extracellular] + pmet_PE226_HSABCt [cytosol] => ADP [cytosol] + H+ [cytosol] + Pi [cytosol] + 1-Docosahexenoylglyceroethanolamine (Delta 4, 7, 10, 13, 16, 19), Lpe (22:6) [extracellular] | several | - | ATP11A | -
PE226_HSABCtNo2: Transport of 1-Docosahexenoylglyceroethanolamine (Delta 4, 7, 10, 13, 16, 19), Lpe (22:6) (No2) | 2.1786e-06 prot_Q8NB49 [extracellular] + pmet_PE226_HSABCt [cytosol] => ADP [cytosol] + H+ [cytosol] + Pi [cytosol] + 1-Docosahexenoylglyceroethanolamine (Delta 4, 7, 10, 13, 16, 19), Lpe (22:6) [extracellular] | several | - | ATP11C | -
PE2LINL_HSt1e: Transport of 2-Linoleoylglycerophosphoethanolamine, Vescicular | 2-Linoleoylglycerophosphoethanolamine [extracellular] => 2-Linoleoylglycerophosphoethanolamine [cytosol] | several | 3.6.3.44, 3.6.3.1 | - | -
arm_PE2LINL_HSABCt: Transport of 2-Linoleoylglycerophosphoethanolamine (arm) | ATP + H2O + 2-Linoleoylglycerophosphoethanolamine => pmet_PE2LINL_HSABCt | cytosol | - | ATP11A or ATP11C | -
PE2LINL_HSABCtNo1: Transport of 2-Linoleoylglycerophosphoethanolamine (No1) | 2.1786e-06 prot_P98196 [extracellular] + pmet_PE2LINL_HSABCt [cytosol] => ADP [cytosol] + H+ [cytosol] + Pi [cytosol] + 2-Linoleoylglycerophosphoethanolamine [extracellular] | several | - | ATP11A | -
PE2LINL_HSABCtNo2: Transport of 2-Linoleoylglycerophosphoethanolamine (No2) | 2.1786e-06 prot_Q8NB49 [extracellular] + pmet_PE2LINL_HSABCt [cytosol] => ADP [cytosol] + H+ [cytosol] + Pi [cytosol] + 2-Linoleoylglycerophosphoethanolamine [extracellular] | several | - | ATP11C | -
PEAR_HSt1e: Transport of 1-Arachidonoyl-Sn-Glycero-3-Phosphoethanolamine, Vescicular | 1-Arachidonoyl-Sn-Glycero-3-Phosphoethanolamine [extracellular] => 1-Arachidonoyl-Sn-Glycero-3-Phosphoethanolamine [cytosol] | several | 3.6.3.44, 3.6.3.1 | - | -
arm_PEAR_HSABCt: Transport of 1-Arachidonoyl-Sn-Glycero-3-Phosphoethanolamine (arm) | ATP + H2O + 1-Arachidonoyl-Sn-Glycero-3-Phosphoethanolamine => pmet_PEAR_HSABCt | cytosol | - | ATP11A or ATP11C | -
PEAR_HSABCtNo1: Transport of 1-Arachidonoyl-Sn-Glycero-3-Phosphoethanolamine (No1) | 2.1786e-06 prot_P98196 [extracellular] + pmet_PEAR_HSABCt [cytosol] => ADP [cytosol] + H+ [cytosol] + Pi [cytosol] + 1-Arachidonoyl-Sn-Glycero-3-Phosphoethanolamine [extracellular] | several | - | ATP11A | -
PEAR_HSABCtNo2: Transport of 1-Arachidonoyl-Sn-Glycero-3-Phosphoethanolamine (No2) | 2.1786e-06 prot_Q8NB49 [extracellular] + pmet_PEAR_HSABCt [cytosol] => ADP [cytosol] + H+ [cytosol] + Pi [cytosol] + 1-Arachidonoyl-Sn-Glycero-3-Phosphoethanolamine [extracellular] | several | - | ATP11C | -
PEDH203_HSt1e: Transport of 1-Dihomo-Linolenoylglycerophosphoethanolamine (20:3, Delta 8, 11, 14), Vescicular | 1-Dihomo-Linolenoylglycerophosphoethanolamine (20:3, Delta 8, 11, 14) [extracellular] => 1-Dihomo-Linolenoylglycerophosphoethanolamine (20:3, Delta 8, 11, 14) [cytosol] | several | 3.6.3.44, 3.6.3.1 | - | -
arm_PEDH203_HSABCt: Transport of 1-Dihomo-Linolenoylglycerophosphoethanolamine (20:3, Delta 8, 11, 14) (arm) | ATP + H2O + 1-Dihomo-Linolenoylglycerophosphoethanolamine (20:3, Delta 8, 11, 14) => pmet_PEDH203_HSABCt | cytosol | - | ATP11A or ATP11C | -
PEDH203_HSABCtNo1: Transport of 1-Dihomo-Linolenoylglycerophosphoethanolamine (20:3, Delta 8, 11, 14) (No1) | 2.1786e-06 prot_P98196 [extracellular] + pmet_PEDH203_HSABCt [cytosol] => ADP [cytosol] + H+ [cytosol] + Pi [cytosol] + 1-Dihomo-Linolenoylglycerophosphoethanolamine (20:3, Delta 8, 11, 14) [extracellular] | several | - | ATP11A | -
PEDH203_HSABCtNo2: Transport of 1-Dihomo-Linolenoylglycerophosphoethanolamine (20:3, Delta 8, 11, 14) (No2) | 2.1786e-06 prot_Q8NB49 [extracellular] + pmet_PEDH203_HSABCt [cytosol] => ADP [cytosol] + H+ [cytosol] + Pi [cytosol] + 1-Dihomo-Linolenoylglycerophosphoethanolamine (20:3, Delta 8, 11, 14) [extracellular] | several | - | ATP11C | -
PELINL_HSt1e: Transport of 1-Linoleoylglycerophosphoethanolamine (Delta 9, 12), Vescicular | 1-Linoleoylglycerophosphoethanolamine (Delta 9,12) [extracellular] => 1-Linoleoylglycerophosphoethanolamine (Delta 9,12) [cytosol] | several | 3.6.3.44, 3.6.3.1 | - | -
arm_PELINL_HSABCt: Transport of 1-Linoleoylglycerophosphoethanolamine (Delta 9, 12) (arm) | ATP + H2O + 1-Linoleoylglycerophosphoethanolamine (Delta 9,12) => pmet_PELINL_HSABCt | cytosol | - | ATP11A or ATP11C | -
PELINL_HSABCtNo1: Transport of 1-Linoleoylglycerophosphoethanolamine (Delta 9, 12) (No1) | 2.1786e-06 prot_P98196 [extracellular] + pmet_PELINL_HSABCt [cytosol] => ADP [cytosol] + H+ [cytosol] + Pi [cytosol] + 1-Linoleoylglycerophosphoethanolamine (Delta 9,12) [extracellular] | several | - | ATP11A | -
PELINL_HSABCtNo2: Transport of 1-Linoleoylglycerophosphoethanolamine (Delta 9, 12) (No2) | 2.1786e-06 prot_Q8NB49 [extracellular] + pmet_PELINL_HSABCt [cytosol] => ADP [cytosol] + H+ [cytosol] + Pi [cytosol] + 1-Linoleoylglycerophosphoethanolamine (Delta 9,12) [extracellular] | several | - | ATP11C | -
PEOLE_HSt1e: Transport of 1-Oleoylglycerophosphoethanolamine (Delta 9), Vescicular | 1-Oleoylglycerophosphoethanolamine (Delta 9) [extracellular] => 1-Oleoylglycerophosphoethanolamine (Delta 9) [cytosol] | several | 3.6.3.1 | - | -
arm_PEOLE_HSABCt: Transport of 1-Oleoylglycerophosphoethanolamine (Delta 9) (arm) | ATP + H2O + 1-Oleoylglycerophosphoethanolamine (Delta 9) => pmet_PEOLE_HSABCt | cytosol | - | ATP11A or ATP11C | -
PEOLE_HSABCtNo1: Transport of 1-Oleoylglycerophosphoethanolamine (Delta 9) (No1) | 2.1786e-06 prot_P98196 [extracellular] + pmet_PEOLE_HSABCt [cytosol] => ADP [cytosol] + H+ [cytosol] + Pi [cytosol] + 1-Oleoylglycerophosphoethanolamine (Delta 9) [extracellular] | several | - | ATP11A | -
PEOLE_HSABCtNo2: Transport of 1-Oleoylglycerophosphoethanolamine (Delta 9) (No2) | 2.1786e-06 prot_Q8NB49 [extracellular] + pmet_PEOLE_HSABCt [cytosol] => ADP [cytosol] + H+ [cytosol] + Pi [cytosol] + 1-Oleoylglycerophosphoethanolamine (Delta 9) [extracellular] | several | - | ATP11C | -
PELPALM_HSt1e: Transport of 1-Palmitoylglycerophosphoethanolamine, Vescicular | 1-Palmitoylglycerophosphoethanolamine [extracellular] => 1-Palmitoylglycerophosphoethanolamine [cytosol] | several | 3.6.3.1 | - | -
arm_PELPALM_HSABCt: Transport of 1-Palmitoylglycerophosphoethanolamine (arm) | ATP + H2O + 1-Palmitoylglycerophosphoethanolamine => pmet_PELPALM_HSABCt | cytosol | - | ATP11A or ATP11C | -
PELPALM_HSABCtNo1: Transport of 1-Palmitoylglycerophosphoethanolamine (No1) | 2.1786e-06 prot_P98196 [extracellular] + pmet_PELPALM_HSABCt [cytosol] => ADP [cytosol] + H+ [cytosol] + Pi [cytosol] + 1-Palmitoylglycerophosphoethanolamine [extracellular] | several | - | ATP11A | -
PELPALM_HSABCtNo2: Transport of 1-Palmitoylglycerophosphoethanolamine (No2) | 2.1786e-06 prot_Q8NB49 [extracellular] + pmet_PELPALM_HSABCt [cytosol] => ADP [cytosol] + H+ [cytosol] + Pi [cytosol] + 1-Palmitoylglycerophosphoethanolamine [extracellular] | several | - | ATP11C | -
PESTE_HSt1e: Transport of 1-Stearoylglycerophosphoethanolamine, Vescicular | 1-Stearoylglycerophosphoethanolamine [extracellular] => 1-Stearoylglycerophosphoethanolamine [cytosol] | several | 3.6.3.1 | - | -
arm_PESTE_HSABCt: Transport of 1-Stearoylglycerophosphoethanolamine (arm) | ATP + H2O + 1-Stearoylglycerophosphoethanolamine => pmet_PESTE_HSABCt | cytosol | - | ATP11A or ATP11C | -
PESTE_HSABCtNo1: Transport of 1-Stearoylglycerophosphoethanolamine (No1) | 2.1786e-06 prot_P98196 [extracellular] + pmet_PESTE_HSABCt [cytosol] => ADP [cytosol] + H+ [cytosol] + Pi [cytosol] + 1-Stearoylglycerophosphoethanolamine [extracellular] | several | - | ATP11A | -
PESTE_HSABCtNo2: Transport of 1-Stearoylglycerophosphoethanolamine (No2) | 2.1786e-06 prot_Q8NB49 [extracellular] + pmet_PESTE_HSABCt [cytosol] => ADP [cytosol] + H+ [cytosol] + Pi [cytosol] + 1-Stearoylglycerophosphoethanolamine [extracellular] | several | - | ATP11C | -
SPHMYLN180241_hs_ATPt: Transport of Sphingomyelin (D18:0/24:1), Active Transport | ATP [cytosol] + H2O [cytosol] + Sm (D18:0/24:1), Sphingomyelin [cytosol] => ADP [cytosol] + H+ [cytosol] + Pi [cytosol] + Sm (D18:0/24:1), Sphingomyelin [extracellular] | several | 3.6.3.44 | ABCC1 | -
SPHMYLN180241_hs_t1: Transport of Sphingomyelin (D18:0/24:1) Vescicular Transport | Sm (D18:0/24:1), Sphingomyelin [extracellular] => Sm (D18:0/24:1), Sphingomyelin [cytosol] | several | 3.6.3.1 | - | -
SPHMYLN18114_hs_ATPt: Transport of Sphingomyelin (D18:1/14:0), Active Transport | ATP [cytosol] + H2O [cytosol] + Sm (D18:1/14:0), Sphingomyelin [cytosol] => ADP [cytosol] + H+ [cytosol] + Pi [cytosol] + Sm (D18:1/14:0), Sphingomyelin [extracellular] | several | 3.6.3.44 | ABCC1 | -
SPHMYLN18114_hs_t1: Transport of Sphingomyelin (D18:1/14:0), Vescicular Transport | Sm (D18:1/14:0), Sphingomyelin [extracellular] => Sm (D18:1/14:0), Sphingomyelin [cytosol] | several | 3.6.3.1 | - | -
SPHMYLN18115_hs_ATPt: Transport of Sphingomyelin (D18:1/15:0), Active Transport | ATP [cytosol] + H2O [cytosol] + Sm (D18:1/15:0), Sphingomyelin [cytosol] => ADP [cytosol] + H+ [cytosol] + Pi [cytosol] + Sm (D18:1/15:0), Sphingomyelin [extracellular] | several | 3.6.3.44 | ABCC1 | -
SPHMYLN18115_hs_t1: Transport of Sphingomyelin (D18:1/15:0), Vescicular Transport | Sm (D18:1/15:0), Sphingomyelin [extracellular] => Sm (D18:1/15:0), Sphingomyelin [cytosol] | several | 3.6.3.1 | - | -
SPHMYLN18116_hs_ATPt: Transport of Sphingomyelin (D18:1/16:0), Active Transport | ATP [cytosol] + H2O [cytosol] + Sm (D18:1/16:0), Sphingomyelin [cytosol] => ADP [cytosol] + H+ [cytosol] + Pi [cytosol] + Sm (D18:1/16:0), Sphingomyelin [extracellular] | several | 3.6.3.44 | ABCC1 | -
SPHMYLN18116_hs_t1: Transport of Sphingomyelin (D18:1/16:0), Vescicular Transport | Sm (D18:1/16:0), Sphingomyelin [extracellular] => Sm (D18:1/16:0), Sphingomyelin [cytosol] | several | 3.6.3.1 | - | -
SPHMYLN181161_hs_ATPt: Transport of Sphingomyelin (D18:1/16:1), Active Transport | ATP [cytosol] + H2O [cytosol] + Sm (D18:1/16:1), Sphingomyelin [cytosol] => ADP [cytosol] + H+ [cytosol] + Pi [cytosol] + Sm (D18:1/16:1), Sphingomyelin [extracellular] | several | 3.6.3.44 | ABCC1 | -
SPHMYLN181161_hs_t1: Transport of Sphingomyelin (D18:1/16:1), Vescicular Transport | Sm (D18:1/16:1), Sphingomyelin [extracellular] => Sm (D18:1/16:1), Sphingomyelin [cytosol] | several | 3.6.3.1 | - | -
SPHMYLN18117_hs_ATPt: Transport of Sphingomyelin (D18:1/17:0), Active | ATP [cytosol] + H2O [cytosol] + Sm (D18:1/17:0), Sphingomyelin [cytosol] => ADP [cytosol] + H+ [cytosol] + Pi [cytosol] + Sm (D18:1/17:0), Sphingomyelin [extracellular] | several | 3.6.3.44 | ABCC1 | -
SPHMYLN18117_hs_t1: Transport of Sphingomyelin (D18:1/17:0), Vescicular | Sm (D18:1/17:0), Sphingomyelin [extracellular] => Sm (D18:1/17:0), Sphingomyelin [cytosol] | several | 3.6.3.1 | - | -
SPHMYLN18118_hs_ATPt: Transport of Sphingomyelin (D18:1/18:0), Active | ATP [cytosol] + H2O [cytosol] + Sm (D18:1/18:0), Sphingomyelin [cytosol] => ADP [cytosol] + H+ [cytosol] + Pi [cytosol] + Sm (D18:1/18:0), Sphingomyelin [extracellular] | several | 3.6.3.44 | ABCC1 | -
SPHMYLN18118_hs_t1: Transport of Sphingomyelin (D18:1/18:0), Vescicular | Sm (D18:1/18:0), Sphingomyelin [extracellular] => Sm (D18:1/18:0), Sphingomyelin [cytosol] | several | - | - | -